output (mishakula-group/BioEMMA_article): oleate biosynthesis III (cyanobacteria)
Organism: an organism or community that the file does not name
34 reactions and 4 genes.

reaction | equation | compartment | EC | gene rule | PMID
rxn06141_c0: Acyl-CoA:2-acyl-sn-glycerol-3-phosphate O-acyltransferase | Acyl-CoA + 2-Acyl-sn-glycerol 3-phosphate => H+ + CoA + 1,2-diacyl-sn-glycerol 3-phosphate | cytosol | 2.3.1.51 | BJKHBEAE_03511 or BJKHBEAE_03580 | -
rxn07173_c0: Acyl-CoA:sn-glycerol-3-phosphate 2-O-acyltransferase | Glycerol-3-phosphate + Acyl-CoA => CoA + 2-Acyl-sn-glycerol 3-phosphate | cytosol | 2.3.1.15 | BJKHBEAE_01726 or BJKHBEAE_01867 | -
rxn08083_c0: 1-tetradecanoyl-sn-glycerol 3-phosphate O-acyltransferase (n-C12:0) | H+ + Dodecanoyl-ACP + 1-dodecanoyl-sn-glycerol 3-phosphate => ACP + 1,2-didodecanoyl-sn-glycerol 3-phosphate | cytosol | 2.3.1.51 | BJKHBEAE_03511 or BJKHBEAE_03580 | -
rxn08084_c0: 1-tetradecanoyl-sn-glycerol 3-phosphate O-acyltransferase (n-C14:0) | H+ + Myristoyl-ACP + 1-tetradecanoyl-sn-glycerol 3-phosphate <=> ACP + 1,2-ditetradecanoyl-sn-glycerol 3-phosphate | cytosol | 2.3.1.51 | BJKHBEAE_03511 or BJKHBEAE_03580 | -
rxn08547_c0: glycerol-3-phosphate acyltransferase (C14:0) | Glycerol-3-phosphate + Myristoyl-ACP <=> ACP + 1-tetradecanoyl-sn-glycerol 3-phosphate | cytosol | 2.3.1.15 | BJKHBEAE_01726 or BJKHBEAE_01867 | -
rxn10212_c0: myristoyl-1-acylglycerol-3-phosphate O-acyltransferase | H+ + Myristoyl-CoA + 1-tetradecanoyl-sn-glycerol 3-phosphate => CoA + 1,2-ditetradecanoyl-sn-glycerol 3-phosphate | cytosol | 2.3.1.51 | BJKHBEAE_03511 or BJKHBEAE_03580 | -
rxn08085_c0: 1-tetradec-7-enoyl-sn-glycerol 3-phosphate O-acyltransferase (n-C14:1) | Tetradecenoyl-ACP + 1-tetradec-7-enoyl-sn-glycerol 3-phosphate => ACP + 1,2-ditetradec-7-enoyl-sn-glycerol 3-phosphate | cytosol | 2.3.1.51 | BJKHBEAE_03511 or BJKHBEAE_03580 | -
rxn08086_c0: 1-hexadecanoyl-sn-glycerol 3-phosphate O-acyltransferase (n-C16:0) | Palmitoyl-ACP + 1-hexadecanoyl-sn-glycerol 3-phosphate => ACP + 1,2-dihexadecanoyl-sn-glycerol 3-phosphate | cytosol | 2.3.1.51 | BJKHBEAE_03511 or BJKHBEAE_03580 | -
rxn08087_c0: 1-hexadec-7-enoyl-sn-glycerol 3-phosphate O-acyltransferase (n-C16:1) | Hexadecenoyl-ACP + 1-hexadec-9-enoyl-sn-glycerol 3-phosphate => ACP + 1,2-dihexadec-9-enoyl-sn-glycerol 3-phosphate | cytosol | 2.3.1.51 | BJKHBEAE_03511 or BJKHBEAE_03580 | -
rxn08088_c0: 1-octadecanoyl-sn-glycerol 3-phosphate O-acyltransferase (n-C18:0) | H+ + Octadecanoyl-ACP + 1-octadecanoyl-sn-glycerol 3-phosphate => ACP + 1,2-dioctadecanoyl-sn-glycerol 3-phosphate | cytosol | 2.3.1.51 | BJKHBEAE_03511 or BJKHBEAE_03580 | -
rxn08089_c0: 1-octadec-7-enoyl-sn-glycerol 3-phosphate O-acyltransferase (n-C18:1) | Octadecenoyl-ACP + 1-octadec-11-enoyl-sn-glycerol 3-phosphate => ACP + 1,2-dioctadec-11-enoyl-sn-glycerol 3-phosphate | cytosol | 2.3.1.51 | BJKHBEAE_03511 or BJKHBEAE_03580 | -
rxn08546_c0: glycerol-3-phosphate acyltransferase (C12:0) | Glycerol-3-phosphate + Dodecanoyl-ACP => ACP + 1-dodecanoyl-sn-glycerol 3-phosphate | cytosol | 2.3.1.15 | BJKHBEAE_01726 or BJKHBEAE_01867 | -
rxn08548_c0: glycerol-3-phosphate acyltransferase (C14:1) | H+ + Glycerol-3-phosphate + Tetradecenoyl-ACP => ACP + 1-tetradec-7-enoyl-sn-glycerol 3-phosphate | cytosol | 2.3.1.15 | BJKHBEAE_01726 or BJKHBEAE_01867 | -
rxn08549_c0: glycerol-3-phosphate acyltransferase (C16:0) | H+ + Glycerol-3-phosphate + Palmitoyl-ACP => ACP + 1-hexadecanoyl-sn-glycerol 3-phosphate | cytosol | 2.3.1.15 | BJKHBEAE_01726 or BJKHBEAE_01867 | -
rxn10202_c0: glycerol-3-phosphate: acyl-coa acyltransferase (16:0) | CoA + 1-hexadecanoyl-sn-glycerol 3-phosphate => H+ + Glycerol-3-phosphate + Palmitoyl-CoA | cytosol | 2.3.1.15 | BJKHBEAE_01726 or BJKHBEAE_01867 | -
rxn08550_c0: glycerol-3-phosphate acyltransferase (C16:1) | H+ + Glycerol-3-phosphate + Hexadecenoyl-ACP => ACP + 1-hexadec-9-enoyl-sn-glycerol 3-phosphate | cytosol | 2.3.1.15 | BJKHBEAE_01726 or BJKHBEAE_01867 | -
rxn08551_c0: glycerol-3-phosphate acyltransferase (C18:0) | Glycerol-3-phosphate + Octadecanoyl-ACP => ACP + 1-octadecanoyl-sn-glycerol 3-phosphate | cytosol | 2.3.1.15 | BJKHBEAE_01726 or BJKHBEAE_01867 | -
rxn10213_c0: stearoyl-1-acylglycerol-3-phosphate O-acyltransferase | H+ + strcoa + 1-octadecanoyl-sn-glycerol 3-phosphate => CoA + 1,2-dioctadecanoyl-sn-glycerol 3-phosphate | cytosol | 2.3.1.51 | BJKHBEAE_03511 or BJKHBEAE_03580 | -
rxn08552_c0: glycerol-3-phosphate acyltransferase (C18:1) | H+ + Glycerol-3-phosphate + Octadecenoyl-ACP => ACP + 1-octadec-11-enoyl-sn-glycerol 3-phosphate | cytosol | 2.3.1.15 | BJKHBEAE_01726 or BJKHBEAE_01867 | -
rxn10203_c0: myristoyl-glycerol-3-phosphate O-acyltransferase | Glycerol-3-phosphate + Myristoyl-CoA => CoA + 1-tetradecanoyl-sn-glycerol 3-phosphate | cytosol | 2.3.1.15 | BJKHBEAE_01726 or BJKHBEAE_01867 | -
rxn10204_c0: acyl-CoA:sn-glycerol-3-phosphate 1-O-acyltransferase | Glycerol-3-phosphate + strcoa => CoA + 1-octadecanoyl-sn-glycerol 3-phosphate | cytosol | 2.3.1.15 | BJKHBEAE_01726 or BJKHBEAE_01867 | -
rxn10205_c0: isoheptadecanoyl-glycerol-3-phosphate O-acyltransferase | Glycerol-3-phosphate + fa11coa => CoA + 1-isoheptadecanoyl-sn-glycerol 3-phosphate | cytosol | 2.3.1.15 | BJKHBEAE_01726 or BJKHBEAE_01867 | -
rxn10214_c0: isoheptadecanoyl-1-acylglycerol-3-phosphate O-acyltransferase | fa11coa + 1-isoheptadecanoyl-sn-glycerol 3-phosphate => H+ + CoA + 1,2-diisoheptadecanoyl-sn-glycerol 3-phosphate | cytosol | 2.3.1.51 | BJKHBEAE_03511 or BJKHBEAE_03580 | -
rxn10206_c0: anteisoheptadecanoyl-glycerol-3-phosphate O-acyltransferase | Glycerol-3-phosphate + fa12coa => CoA + 1-anteisoheptadecanoyl-sn-glycerol 3-phosphate | cytosol | 2.3.1.15 | BJKHBEAE_01726 or BJKHBEAE_01867 | -
rxn10215_c0: anteisoheptadecanoyl-1-acylglycerol-3-phosphate O-acyltransferase | fa12coa + 1-anteisoheptadecanoyl-sn-glycerol 3-phosphate => H+ + CoA + 1,2-dianteisoheptadecanoyl-sn-glycerol 3-phosphate | cytosol | 2.3.1.51 | BJKHBEAE_03511 or BJKHBEAE_03580 | -
rxn10207_c0: isotetradecanoyl-glycerol-3-phosphate O-acyltransferase | Glycerol-3-phosphate + fa1coa => CoA + 1-isotetradecanoyl-sn-glycerol 3-phosphate | cytosol | 2.3.1.15 | BJKHBEAE_01726 or BJKHBEAE_01867 | -
rxn10216_c0: isotetradecanoyl-1-acylglycerol-3-phosphate O-acyltransferase | fa1coa + 1-isotetradecanoyl-sn-glycerol 3-phosphate => H+ + CoA + 1,2-diisotetradecanoyl-sn-glycerol 3-phosphate | cytosol | 2.3.1.51 | BJKHBEAE_03511 or BJKHBEAE_03580 | -
rxn10208_c0: isopentadecanoyl-glycerol-3-phosphate O-acyltransferase | Glycerol-3-phosphate + fa3coa => CoA + 1-isopentadecanoyl-sn-glycerol 3-phosphate | cytosol | 2.3.1.15 | BJKHBEAE_01726 or BJKHBEAE_01867 | -
rxn10217_c0: isopentadecanoyl-1-acylglycerol-3-phosphate O-acyltransferase | fa3coa + 1-isopentadecanoyl-sn-glycerol 3-phosphate => H+ + CoA + 1,2-diisopentadecanoyl-sn-glycerol 3-phosphate | cytosol | 2.3.1.51 | BJKHBEAE_03511 or BJKHBEAE_03580 | -
rxn10209_c0: anteisopentadecanoyl-glycerol-3-phosphate O-acyltransferase | Glycerol-3-phosphate + fa4coa => CoA + 1-anteisopentadecanoyl-sn-glycerol 3-phosphate | cytosol | 2.3.1.15 | BJKHBEAE_01726 or BJKHBEAE_01867 | -
rxn10218_c0: anteisopentadecanoyl-1-acylglycerol-3-phosphate O-acyltransferase | fa4coa + 1-anteisopentadecanoyl-sn-glycerol 3-phosphate => H+ + CoA + 1,2-dianteisopentadecanoyl-sn-glycerol 3-phosphate | cytosol | 2.3.1.51 | BJKHBEAE_03511 or BJKHBEAE_03580 | -
rxn10210_c0: isohexadecanoyl-glycerol-3-phosphate O-acyltransferase | Glycerol-3-phosphate + fa6coa => CoA + 1-isohexadecanoyl-sn-glycerol 3-phosphate | cytosol | 2.3.1.15 | BJKHBEAE_01726 or BJKHBEAE_01867 | -
rxn10219_c0: isohexadecanoyl-1-acylglycerol-3-phosphate O-acyltransferase | fa6coa + 1-isohexadecanoyl-sn-glycerol 3-phosphate => H+ + CoA + 1,2-diisohexadecanoyl-sn-glycerol 3-phosphate | cytosol | 2.3.1.51 | BJKHBEAE_03511 or BJKHBEAE_03580 | -
rxn10211_c0: palmitoyl-1-acylglycerol-3-phosphate O-acyltransferase | Palmitoyl-CoA + 1-hexadecanoyl-sn-glycerol 3-phosphate => CoA + 1,2-dihexadecanoyl-sn-glycerol 3-phosphate | cytosol | 2.3.1.51 | BJKHBEAE_03511 or BJKHBEAE_03580 | -

Genes: BJKHBEAE_03511, BJKHBEAE_03580, BJKHBEAE_01726, BJKHBEAE_01867